Glycolysis / Gluconeogenesis in Limosilactobacillus reuteri
Subsystem of Lactobacillus reuteri strain IRT (Tjmoutinho/Lactobacillus), a genome-scale metabolic model of Limosilactobacillus reuteri. It holds 19 reactions and 29 genes.
The model file names no subsystems; reactions are grouped by the subsystem or pathway that their identifiers have in BiGG, VMH, KEGG or MetaCyc, so a group may be only a fragment of its pathway.

1. ITP:oxaloacetate carboxy-lyase (adding ITP; phosphoenolpyruvate-forming) (rxn00519_c), EC 4.1.1.32
   Oxaloacetate + ITP <-> CO2 + Phosphoenolpyruvate + IDP  (cytosol)
   Genes: 1598_.SBML_DOT__peg_._1202

2. ATP:pyruvate 2-O-phosphotransferase (rxn00148_c), EC 2.7.1.40
   ATP + Pyruvate <-> ADP + Phosphoenolpyruvate + H+  (cytosol)
   Genes: 1598_.SBML_DOT__peg_._794

3. 2-phospho-D-glycerate hydro-lyase (phosphoenolpyruvate-forming) (rxn00459_c), EC 4.2.1.11
   2-Phospho-D-glycerate <-> H2O + Phosphoenolpyruvate  (cytosol)
   Genes: 1598_.SBML_DOT__peg_._414

4. D-Glyceraldehyde-3-phosphate:NAD+ oxidoreductase(phosphorylating) (rxn00781_c), EC 1.2.1.12, 1.2.1.59
   NAD + Phosphate + Glyceraldehyde3-phosphate <-> NADH + H+ + 1,3-Bisphospho-D-glycerate  (cytosol)
   Genes: 1598_.SBML_DOT__peg_._411

5. ATP:3-phospho-D-glycerate 1-phosphotransferase (rxn01100_c), EC 2.7.2.3
   ATP + 3-Phosphoglycerate <-> ADP + 1,3-Bisphospho-D-glycerate  (cytosol)
   Genes: 1598_.SBML_DOT__peg_._412

6. 3-phospho-D-glycerate 1,2-phosphomutase (rxn01216_c), EC 5.4.2.1, 5.4.2.4
   H+ + 1,3-Bisphospho-D-glycerate <-> DPG  (cytosol)
   Genes: 1598_.SBML_DOT__peg_._397

7. GTP:oxaloacetate carboxy-lyase (adding GTP;phosphoenolpyruvate-forming) (rxn00305_c), EC 4.1.1.32
   Oxaloacetate + GTP -> CO2 + GDP + Phosphoenolpyruvate  (cytosol)
   Genes: 1598_.SBML_DOT__peg_._1202

8. (S)-Lactate:NAD+ oxidoreductase (rxn00499_c), EC 1.1.1.27
   NAD + L-Lactate <-> NADH + Pyruvate + H+  (cytosol)
   Genes: (1598_.SBML_DOT__peg_._1302 or 1598_.SBML_DOT__peg_._1423 or 1598_.SBML_DOT__peg_._1953 or 1598_.SBML_DOT__peg_._206 or 1598_.SBML_DOT__peg_._758 or 1598_.SBML_DOT__peg_._955) or (1598_.SBML_DOT__peg_._1302 or 1598_.SBML_DOT__peg_._1423 or 1598_.SBML_DOT__peg_._1953 or 1598_.SBML_DOT__peg_._206 or 1598_.SBML_DOT__peg_._758 or 1598_.SBML_DOT__peg_._955)

9. pyruvate:thiamin diphosphate acetaldehydetransferase (decarboxylating) (rxn00011_c), EC 1.2.4.1, 2.2.1.6, 4.1.1.1
   Pyruvate + TPP + H+ -> CO2 + 2-Hydroxyethyl-ThPP  (cytosol)
   Genes: 1598_.SBML_DOT__peg_._140 or (1598_.SBML_DOT__peg_._668 and 1598_.SBML_DOT__peg_._669)

10. 2-(alpha-Hydroxyethyl)thiamine diphosphate:lipoamide (rxn02342_c), EC 1.2.4.1
   Lipoamide + 2-Hydroxyethyl-ThPP <-> TPP + S-Acetyldihydrolipoamide  (cytosol)
   Genes: 1598_.SBML_DOT__peg_._668 and 1598_.SBML_DOT__peg_._669

11. acetyl-CoA:enzyme N6-(dihydrolipoyl)lysine S-acetyltransferase (rxn01871_c), EC 2.3.1.12
   Acetyl-CoA + Dihydrolipoamide <-> CoA + S-Acetyldihydrolipoamide  (cytosol)
   Genes: 1598_.SBML_DOT__peg_._670

12. D-glyceraldehyde-3-phosphate aldose-ketose-isomerase (rxn00747_c), EC 5.3.1.1
   Glyceraldehyde3-phosphate <-> Glycerone-phosphate  (cytosol)
   Genes: 1598_.SBML_DOT__peg_._181 or 1598_.SBML_DOT__peg_._250 or 1598_.SBML_DOT__peg_._413

13. 2-Phospho-D-glycerate 2,3-phosphomutase (rxn01106_c), EC 5.4.2.1, 5.4.2.11, 5.4.2.12
   2-Phospho-D-glycerate <-> 3-Phosphoglycerate  (cytosol)
   Genes: 1598_.SBML_DOT__peg_._154 or 1598_.SBML_DOT__peg_._304

14. Ethanol:NAD+ oxidoreductase (rxn00543_c), EC 1.1.1.1, 1.1.1.71
   NAD + Ethanol <-> NADH + H+ + Acetaldehyde  (cytosol)
   Genes: (1598_.SBML_DOT__peg_._1528 or 1598_.SBML_DOT__peg_._1567 or 1598_.SBML_DOT__peg_._1625 or 1598_.SBML_DOT__peg_._336) or (1598_.SBML_DOT__peg_._1528 or 1598_.SBML_DOT__peg_._1567 or 1598_.SBML_DOT__peg_._1625 or 1598_.SBML_DOT__peg_._336)

15. alpha-D-Glucose 1-phosphate 1,6-phosphomutase (rxn00704_c), EC 5.4.2.2, 5.4.2.5
   Glucose-1-phosphate <-> D-glucose-6-phosphate  (cytosol)
   Genes: 1598_.SBML_DOT__peg_._59

16. alpha-D-Glucose 6-phosphate ketol-isomerase (rxn01977_c), EC 5.1.3.15, 5.3.1.9
   D-glucose-6-phosphate <-> beta-D-Glucose 6-phosphate  (cytosol)
   Genes: 1598_.SBML_DOT__peg_._446

17. beta-D-Glucose 6-phosphate ketol-isomerase (rxn02380_c), EC 5.3.1.9
   beta-D-Glucose 6-phosphate <-> D-fructose-6-phosphate  (cytosol)
   Genes: 1598_.SBML_DOT__peg_._446

18. ATP:beta-D-glucose 6-phosphotransferase (rxn01169_c), EC 2.7.1.1, 2.7.1.2
   ATP + beta-D-Glucose <-> ADP + H+ + beta-D-Glucose 6-phosphate  (cytosol)
   Genes: 1598_.SBML_DOT__peg_._1236

19. D-glucose 1-epimerase (rxn01171_c), EC 5.1.3.3
   D-Glucose <-> beta-D-Glucose  (cytosol)
   Genes: 1598_.SBML_DOT__peg_._1571

Genes: 1598_.SBML_DOT__peg_._668, 1598_.SBML_DOT__peg_._669, 1598_.SBML_DOT__peg_._1202, 1598_.SBML_DOT__peg_._794, 1598_.SBML_DOT__peg_._411, 1598_.SBML_DOT__peg_._446, 1598_.SBML_DOT__peg_._1302, 1598_.SBML_DOT__peg_._1423, 1598_.SBML_DOT__peg_._1953, 1598_.SBML_DOT__peg_._206, 1598_.SBML_DOT__peg_._758, 1598_.SBML_DOT__peg_._955, 1598_.SBML_DOT__peg_._181, 1598_.SBML_DOT__peg_._250, 1598_.SBML_DOT__peg_._413, 1598_.SBML_DOT__peg_._670, 1598_.SBML_DOT__peg_._1236, 1598_.SBML_DOT__peg_._412, 1598_.SBML_DOT__peg_._154, 1598_.SBML_DOT__peg_._304, 1598_.SBML_DOT__peg_._1528, 1598_.SBML_DOT__peg_._1567, 1598_.SBML_DOT__peg_._1625, 1598_.SBML_DOT__peg_._336, 1598_.SBML_DOT__peg_._140, 1598_.SBML_DOT__peg_._414, 1598_.SBML_DOT__peg_._397, 1598_.SBML_DOT__peg_._59, 1598_.SBML_DOT__peg_._1571